NP_bin_45_pep (JianfengLiu1/Biohydrogen_GEMs_iMeta): Iron uptake and metabolism
Organism: an organism or community that the file does not name
3 reactions and 2 genes.
The model file names no subsystems; reactions are grouped by the subsystem or pathway that their identifiers have in BiGG, VMH, KEGG or MetaCyc, so a group may be only a fragment of its pathway.

- ATP [cytosol] + Fe(III)dicitrate [periplasm] + H2O [cytosol] => ADP [cytosol] + Fe(III)dicitrate [cytosol] + H+ [cytosol] + Phosphate [cytosol]. Iron transport from ferric dicitrate via ABC system  periplasm, encoded by NP_bin_45_GM000063 and NP_bin_45_GM000064.
- 2 Citrate + Iron (Fe3+) <=> Fe(III)dicitrate in the cytosol. Ferric dicitrate chelation, spontaneous (no gene).
- Iron (Fe3+) + Pyoverdine P putida specific <=> Ferrypyoverdine P putida KT2440 specific in the extracellular space. Ferripyoverdine complex formation  P putida KT2440 specific, spontaneous (no gene).